AGORA2 Moraxella catarrhalis BC7: Vitamin B6 metabolism
Organism: Moraxella catarrhalis BC7
14 reactions and 13 genes.
Reactions are grouped by the subsystem they have in other AGORA2 strains.

- D-Erythrose 4-phosphate + H2O + NAD+ <=> 4-Phospho-D-erythronate + 2 H+ + NADH in the cytoplasm. Erythrose 4-phosphate dehydrogenase (EC 1.2.1.72), encoded by 857575.3.412.peg.
- 4-Phospho-D-erythronate + NAD+ <=> H+ + NADH + 2-Oxo-3-hydroxy-4-phosphobutanoate in the cytoplasm. Erythronate 4-phosphate (4per) dehydrogenase (EC 1.1.1.290), encoded by 857575.3.666_3.peg.
- L-glutamate + 2-Oxo-3-hydroxy-4-phosphobutanoate <=> 2-Oxoglutarate + O-Phospho-4-hydroxy-L-threonine in the cytoplasm. O-Phospho-4-hydroxy-L-threonine:2-oxoglutarate aminotransferase (EC 2.6.1.52), encoded by 857575.3.780.peg.
- H2O + O-Phospho-4-hydroxy-L-threonine => 4-Hydroxy-L-threonine + phosphate in the cytoplasm. 4-Hydroxy-L-threonine synthase (EC 4.2.3.1), encoded by WP_003666747.1 or E9S_RS01560.
- NAD+ + O-Phospho-4-hydroxy-L-threonine <=> 2-Amino-3-oxo-4-phosphonooxybutyrate + H+ + NADH in the cytoplasm. NAD-dependent threonine 4-phosphate dehydrogenase (EC 1.1.1.262), encoded by 857575.3.945_6.peg.
- 2-Amino-3-oxo-4-phosphonooxybutyrate + H+ => 3-Amino-2-oxopropyl phosphate + CO2 in the cytoplasm. 4-hydroxythreonine-4-phosphate dehydrogenase (EC 1.1.1.262), encoded by E9S_RS04185.
- 3-Amino-2-oxopropyl phosphate + 1-deoxy-D-xylulose 5-phosphate => 2 H2O + H+ + Pyridoxine 5-phosphate + phosphate in the cytoplasm. pyridoxine 5-phosphate synthase (EC 2.6.99.2), encoded by 857575.3.1813.peg.
- O2 + Pyridoxine 5-phosphate => Hydrogen peroxide + Pyridoxal 5-phosphate in the cytoplasm. Pyridoxine 5-Phosphate Oxidase (EC 1.4.3.5), encoded by 857575.3.98.peg.
- NAD+ + Pyridoxine 5-phosphate => H+ + NADH + Pyridoxal 5-phosphate in the cytoplasm. pyridoxine 5-phosphate oxidase (anaerboic (EC 1.4.3.5), no gene assigned.
- NAD+ + O-Phospho-4-hydroxy-L-threonine <=> 3-Amino-2-oxopropyl phosphate + CO2 + NADH in the cytoplasm. 4-(phosphonooxy)threonine:NAD oxidoreductase, encoded by E9S_RS04185.
- ATP + Pyridoxamine => ADP + H+ + Pyridoxamine 5-phosphate in the cytoplasm. Pyridoxamine Kinase (EC 2.7.1.35), encoded by E9S_RS05590 or WP_003657286.1.
- H2O + O2 + Pyridoxamine 5-phosphate => Hydrogen peroxide + Ammonium + Pyridoxal 5-phosphate in the cytoplasm. Pyridoxamine 5-Phosphate Oxidase (EC 1.4.3.5), encoded by E9S_RS00490 or pdxH [WP_003659443.1].
- ATP + Pyridoxal => ADP + H+ + Pyridoxal 5-phosphate in the cytoplasm. Pyridoxal Kinase (EC 2.7.1.35), encoded by WP_003657286.1 or E9S_RS05590.
- ATP + Pyridoxine => ADP + H+ + Pyridoxine 5-phosphate in the cytoplasm. Pyridoxine Kinase (EC 2.7.1.35), encoded by WP_003657286.1 or E9S_RS05590.

Genes: WP_003666747.1, E9S_RS01560, E9S_RS04185, 857575.3.412.peg, 857575.3.780.peg, 857575.3.98.peg, 857575.3.1813.peg, 857575.3.666_3.peg, 857575.3.945_6.peg, E9S_RS00490, pdxH, E9S_RS05590, WP_003657286.1